One subsystem of 483.52 (emmamglass/PATHGENN), a genome-scale metabolic model of Neisseria cinerea: 5 reactions and 4 genes.
The model file names no subsystems; reactions are grouped by the subsystem or pathway that their identifiers have in BiGG, VMH, KEGG or MetaCyc, so a group may be only a fragment of its pathway.
The model names genes by KEGG entries, such as ncz:NCTC10294_01367. These are probably homologs, not this organism's own genes.

1. 6-Methylthiopurine 5'-Monophosphate Ribonucleotide:Diphosphate Phospho-D-Ribosyltransferase, EC 2.4.2.8
   6-Methylmercaptopurine + PRPP ⇌ 6-Methylthioinosine-5'-monophosphate + PPi + H+  (cytosol)
   Genes: ncz:NCTC10294_01367

2. 6-Thioinosine 5'-Monophosphate:Diphosphate Phospho-D-Ribosyltransferase, EC 2.4.2.8
   Mercaptopurine + PRPP ⇌ 6-Thioinosine 5'-monophosphate + PPi + H+  (cytosol)
   Genes: ncz:NCTC10294_01367

3. 6-thioinosine 5'-monophosphate:NAD+ oxidoreductase, EC 1.1.1.205
   6-Thioinosine 5'-monophosphate + H2O + NAD ⇌ 6-Thioxanthine 5'-monophosphate + NADH + H+  (cytosol)
   Genes: ncz:NCTC10294_00736

4. 6-Thioxanthine 5'-Monophosphate:L-Glutamine Amido-Ligase (Amp-Forming), EC 6.3.5.2
   6-Thioxanthine 5'-monophosphate + H2O + ATP + L-Glutamine ⇌ 6-Thioguanosine monophosphate + PPi + AMP + L-Glutamate + 3 H+  (cytosol)
   Genes: lsz:JCM16776_0247 or ncz:NCTC10294_01787

5. 6-Thioguanosine Monophosphate:Diphosphate Phospho-D-Ribosyltransferase, EC 2.4.2.8
   Thioguanine + PRPP ⇌ PPi + H+ + 6-Thioguanosine monophosphate  (cytosol)
   Genes: ncz:NCTC10294_01367

Genes: lsz:JCM16776_0247, ncz:NCTC10294_01787, ncz:NCTC10294_00736, ncz:NCTC10294_01367

Subsystem: Drug metabolism - other enzymes